Starch and sucrose metabolism in Clostridium botulinum (strain Loch Maree / Type A3)
Subsystem of Path2Models BMID000000141843, a genome-scale metabolic model of Clostridium botulinum (strain Loch Maree / Type A3). It holds 15 reactions and 23 genes.
The model assigns no subsystems; reactions are grouped by the KEGG pathway of their KEGG reaction, so a group may be only a fragment of its pathway. Arrows are two-way because the pipeline did not curate directions.

1. alpha-D-Glucose 6-phosphate ketol-isomerase, EC 5.3.1.9
   beta-D-fructofuranose 6-phosphate(2-) <=> alpha-D-glucose 6-phosphate(2-)  (intracellular)
   Genes: CLK_2695 or MetaCyc_GH05_3349_MONOMER

2. alpha-D-Glucose 1-phosphate 1,6-phosphomutase, EC 5.4.2.10, 5.4.2.2, 5.4.2.5, 5.4.2.6, 5.4.2.8
   alpha-D-glucose 6-phosphate(2-) <=> alpha-D-glucose 1-phosphate(2-)  (intracellular)
   Genes: CLK_2509 or MetaCyc_GH05_3163_MONOMER or MetaCyc_GH05_3748_MONOMER

3. UTP:alpha-D-glucose-1-phosphate uridylyltransferase, EC 2.7.7.9
   H(+) + diphosphate(3-) + UDP-D-glucose(2-) <=> H(+) + UTP (3-) + alpha-D-glucose 1-phosphate(2-)  (intracellular)
   Genes: CLK_2507 or MetaCyc_GH05_3161_MONOMER

4. ATP:alpha-D-glucose 6-phosphotransferase, EC 2.7.1.1, 2.7.1.2
   H(+) + alpha-D-glucose 6-phosphate(2-) + ADP <=> ATP + alpha-D-glucose  (intracellular)
   Genes: CLK_1066

5. sucrose alpha-glucohydrolase, EC 3.2.1.20, 3.2.1.21, 3.2.1.22, 3.2.1.26, 3.2.1.48
   sucrose + H2O <=> beta-D-fructofuranose + alpha-D-glucose  (intracellular)
   Genes: CLK_1067

6. maltose glucohydrolase, EC 3.2.1.20
   maltose + H2O <=> 2 alpha-D-glucose  (intracellular)
   Genes: CLK_1067

7. alpha-D-Glucose 6-phosphate phosphohydrolase, EC 3.1.3.9
   H2O + alpha-D-glucose 6-phosphate(2-) <=> phosphate + alpha-D-glucose  (intracellular)
   Genes: CLK_1066

8. ATP:D-fructose 6-phosphotransferase, EC 2.7.1.1, 2.7.1.4
   H(+) + ADP + beta-D-fructofuranose 6-phosphate(2-) <=> beta-D-fructofuranose + ATP  (intracellular)
   Genes: MetaCyc_GH05_1723_MONOMER

9. alpha,alpha-Trehalose-6-phosphate phosphoglucohydrolase, EC 3.2.1.122, 3.2.1.93
   H2O + alpha,alpha-trehalose 6-phosphate(2-) <=> D-glucopyranose + beta-D-glucose 6-phosphate(2-)  (intracellular)
   Genes: CLK_3454 or CLK_3465 or CLK_3482 or CLK_1441

10. Maltose-6'-phosphate 6-phosphoglucohydrolase, EC 3.2.1.122
   H2O + maltose 6'-phosphate(2-) <=> D-glucopyranose + beta-D-glucose 6-phosphate(2-)  (intracellular)
   Genes: CLK_3454 or CLK_3465 or CLK_3482

11. 1,4-alpha-D-Glucan:1,4-alpha-D-glucan 4-alpha-D-glycosyltransferase, EC 2.4.1.25
   maltose <=> D-glucopyranose + linear maltodextrin  (intracellular)
   Genes: CLK_1067

12. protein-Npi-phospho-L-histidine:sugar phosphotransferase, EC 2.7.1.69
   2 H(+) + Sucrose 6-phosphate + Protein histidine <=> sucrose + Protein N(pi)-phospho-L-histidine  (intracellular)
   Genes: CLK_0788

13. R02780, EC 2.7.1.69
   2 H(+) + alpha,alpha-trehalose 6-phosphate(2-) + Protein histidine <=> alpha,alpha-trehalose + Protein N(pi)-phospho-L-histidine  (intracellular)
   Genes: CLK_1440 or CLK_2139 or CLK_3458 or CLK_3466 or CLK_3483

14. Protein-N(pai)-phosphohistidine:sugar N(pai)-phosphotransferase, EC 2.7.1.69
   2 H(+) + maltose 6'-phosphate(2-) + Protein histidine <=> maltose + Protein N(pi)-phospho-L-histidine  (intracellular)
   Genes: CLK_2139 or CLK_3455 or CLK_3458 or CLK_3466 or CLK_3481 or CLK_3483

15. UDP-glucose:NAD+ 6-oxidoreductase, EC 1.1.1.22
   H2O + UDP-D-glucose(2-) + 2 NAD(+) <=> 3 H(+) + 2 NADH(2-) + UDP-alpha-D-glucuronate(3-)  (intracellular)
   Genes: MetaCyc_GH05_3156_MONOMER